AGORA2 Moraxella catarrhalis BC8: Pentose and glucuronate interconversions
Organism: Moraxella catarrhalis BC8
6 reactions and 8 genes.
Reactions are grouped by the subsystem they have in other AGORA2 strains.

- D-ribulose 5-phosphate(2-) ⇌ D-Arabinose 5-phosphate in the cytoplasm. arabinose-5-phosphate isomerase (EC 5.3.1.13), encoded by E9U_RS03145.
- D-ribose ⇌ D-ribulose in the cytoplasm. D ribose aldose ketose isomerase, encoded by E9U_RS08120.
- gamma-D-Galactonolactone + H2O ⇌ D-Galactonate + H+ in the cytoplasm. D-Galactono-1,4-lactone hydroxyacylhydrolase, encoded by WP_003665537.1.
- L-Ribulose 5-phosphate ⇌ L-Xylulose 5-phosphate in the cytoplasm. L-ribulose-5-phosphate 3-epimerase, encoded by 857574.3.993_38.peg.
- H2O + 2 NAD+ + UDPglucose ⇌ 3 H+ + 2 NADH + UDP-D-glucuronate in the cytoplasm. UDPglucoseNAD+ oxidoreductase (EC 1.1.1.22), encoded by E9U_RS08480 or DQN50_RS08465 [WP_003657260.1].
- aldehydo-D-xylose ⇌ D-xylulose in the cytoplasm. xylose isomerase (EC 5.3.1.5), encoded by WP_003671892.1 or E9U_RS08475.